Metabolic pathways - Brevibacterium koreense (part 4 of 6)
KEGG pathway bkr01100
Organism: Brevibacterium koreense (Prokaryotes > Bacteria > Actinomycetota > Brevibacterium)
Projected from a reference pathway through KEGG orthologs, so not all of it need apply to this organism.

Further reactions
OPC4-CoA <=> trans-2-Enoyl-OPC4-CoA. OPC4-CoA + FAD <=> trans-2-Enoyl-OPC4-CoA + FADH2 (R07896, EC 1.3.3.6). Catalysed by acyl-CoA oxidase: AAFP32_08460.
3-Oxo-OPC4-CoA <=> (+)-7-Isojasmonic acid CoA. (+)-7-Isojasmonic acid CoA + Acetyl-CoA <=> CoA + 3-Oxo-OPC4-CoA (R07899, EC 2.3.1.16). Catalysed by acetyl-CoA acyltransferase: AAFP32_02200, AAFP32_09835.
Pyruvate <=> Oxaloacetate. ATP + Pyruvate + HCO3- <=> ADP + Orthophosphate + Oxaloacetate (R00344, EC 6.4.1.1). Catalysed by pyruvate carboxylase: AAFP32_08150.
2-Oxoglutarate <=> L-Glutamate. L-Glutamate + NADP+ + H2O <=> 2-Oxoglutarate + Ammonia + NADPH + H+ (R00248, EC 1.4.1.13, 1.4.1.3, 1.4.1.4). Catalysed by glutamate dehydrogenase (NAD(P)+): AAFP32_10575; glutamate dehydrogenase (NADP+): gdhA (AAFP32_05065); glutamate synthase (NADPH) large chain: gltB (AAFP32_08805); glutamate synthase (NADPH) small chain: AAFP32_08800.
D-Erythrose 4-phosphate + Glycerone phosphate <=> Sedoheptulose 1,7-bisphosphate. Sedoheptulose 1,7-bisphosphate <=> Glycerone phosphate + D-Erythrose 4-phosphate (R01829, EC 4.1.2.13). Catalysed by fructose-bisphosphate aldolase, class II: fbaA.
GTP <=> Formamidopyrimidine nucleoside triphosphate. GTP + H2O <=> Formamidopyrimidine nucleoside triphosphate (R00428, EC 3.5.4.16). Catalysed by GTP cyclohydrolase IA: folE (AAFP32_04065).
Formamidopyrimidine nucleoside triphosphate <=> 2,5-Diaminopyrimidine nucleoside triphosphate. Formamidopyrimidine nucleoside triphosphate + H2O <=> 2,5-Diaminopyrimidine nucleoside triphosphate + Formate (R05046, EC 3.5.4.16). Catalysed by GTP cyclohydrolase IA: folE.
2,5-Diaminopyrimidine nucleoside triphosphate <=> 2,5-Diamino-6-(5'-triphosphoryl-3',4'-trihydroxy-2'-oxopentyl)-amino-4-oxopyrimidine (R05048, EC 3.5.4.16). Catalysed by GTP cyclohydrolase IA: folE.
2,5-Diamino-6-(5'-triphosphoryl-3',4'-trihydroxy-2'-oxopentyl)-amino-4-oxopyrimidine <=> 7,8-Dihydroneopterin 3'-triphosphate. 7,8-Dihydroneopterin 3'-triphosphate + H2O <=> 2,5-Diamino-6-(5'-triphosphoryl-3',4'-trihydroxy-2'-oxopentyl)-amino-4-oxopyrimidine (R04639, EC 3.5.4.16). Catalysed by GTP cyclohydrolase IA: folE.
7,8-Dihydroneopterin <=> 6-(Hydroxymethyl)-7,8-dihydropterin. 7,8-Dihydroneopterin <=> Glycolaldehyde + 6-(Hydroxymethyl)-7,8-dihydropterin (R03504, EC 4.1.2.25). Catalysed by dihydroneopterin aldolase / 2-amino-4-hydroxy-6-hydroxymethyldihydropteridine diphosphokinase: folK (AAFP32_04075).
6-(Hydroxymethyl)-7,8-dihydropterin <=> 6-Hydroxymethyl-7,8-dihydropterin diphosphate. ATP + 6-(Hydroxymethyl)-7,8-dihydropterin <=> AMP + 6-Hydroxymethyl-7,8-dihydropterin diphosphate (R03503, EC 2.7.6.3). Catalysed by dihydroneopterin aldolase / 2-amino-4-hydroxy-6-hydroxymethyldihydropteridine diphosphokinase: folK.
6-(Hydroxymethyl)-7,8-dihydropterin <=> Dihydropteroate. 6-(Hydroxymethyl)-7,8-dihydropterin + 4-Aminobenzoate <=> Dihydropteroate + H2O (R03066, EC 2.5.1.15). Catalysed by dihydropteroate synthase: folP (AAFP32_04070).
6-Hydroxymethyl-7,8-dihydropterin diphosphate <=> Dihydropteroate. 6-Hydroxymethyl-7,8-dihydropterin diphosphate + 4-Aminobenzoate <=> Diphosphate + Dihydropteroate (R03067, EC 2.5.1.15). Catalysed by dihydropteroate synthase: folP.
Dihydropteroate <=> Dihydrofolate. ATP + Dihydropteroate + L-Glutamate <=> ADP + Orthophosphate + Dihydrofolate (R02237, EC 6.3.2.12, 6.3.2.17). Catalysed by dihydrofolate synthase / folylpolyglutamate synthase: AAFP32_07420.
5'-Methylthioadenosine <=> S-Methyl-5-thio-D-ribose 1-phosphate. 5'-Methylthioadenosine + Orthophosphate <=> Adenine + S-Methyl-5-thio-D-ribose 1-phosphate (R01402, EC 2.4.2.28). Catalysed by purine-nucleoside/S-methyl-5'-thioadenosine phosphorylase / adenosine deaminase: pgeF.
Uroporphyrinogen III <=> Precorrin 2. 2 S-Adenosyl-L-methionine + Uroporphyrinogen III <=> 2 S-Adenosyl-L-homocysteine + Precorrin 2 (R03194, EC 2.1.1.107). Catalysed by uroporphyrinogen III methyltransferase / synthase: AAFP32_04320.
Dolichyl phosphate D-mannose + [Protein]-L-serine <=> (Man)1 (Ser/Thr)1. Dolichyl phosphate D-mannose + [Protein]-L-serine <=> Dolichyl phosphate + G13027 (R07620, EC 2.4.1.109). Catalysed by dolichyl-phosphate-mannose-protein mannosyltransferase: AAFP32_12745.
5-Aminopentanoate <=> 5-Oxopentanoate. 5-Aminopentanoate + 2-Oxoglutarate <=> 5-Oxopentanoate + L-Glutamate (R02274, EC 2.6.1.48). Catalysed by 4-aminobutyrate aminotransferase / (S)-3-amino-2-methylpropionate transaminase / 5-aminovalerate transaminase: gabT.
5-Oxopentanoate <=> Glutarate. 5-Oxopentanoate + NAD+ + H2O <=> Glutarate + NADH + H+ (R02401, EC 1.2.1.20). Catalysed by succinate-semialdehyde dehydrogenase / glutarate-semialdehyde dehydrogenase: AAFP32_00170, AAFP32_01985, AAFP32_13450, AAFP32_13525, AAFP32_15665, AAFP32_16475.
Glutaryl-CoA <=> Crotonoyl-CoA. Glutaryl-CoA + Electron-transferring flavoprotein <=> Crotonoyl-CoA + Reduced electron-transferring flavoprotein + CO2 (R02488, EC 1.3.8.6). Catalysed by glutaryl-CoA dehydrogenase: AAFP32_02795, AAFP32_10705.
L-2-Aminoadipate 6-semialdehyde <=> L-2-Aminoadipate (R13037). Catalysed by L-aminoadipate-semialdehyde dehydrogenase: AAFP32_04155.
L-2-Aminoadipate <=> 2-Oxoadipate. L-2-Aminoadipate + 2-Oxoglutarate <=> 2-Oxoadipate + L-Glutamate (R01939, EC 2.6.1.39). Catalysed by 2-aminoadipate transaminase: AAFP32_02315, AAFP32_02650.
Hydrogenobyrinate a,c diamide <=> Cob(II)yrinate a,c diamide. Hydrogenobyrinate a,c diamide + Cobalt ion + ATP + H2O <=> Cob(II)yrinate a,c diamide + Orthophosphate + ADP + H+ (R05227, EC 6.6.1.2). Catalysed by cobaltochelatase CobS: AAFP32_10215; cobaltochelatase CobT: AAFP32_10210.
D-Glycerate <=> 2-Phospho-D-glycerate. D-Glycerate + ATP <=> 2-Phospho-D-glycerate + ADP (R08572, EC 2.7.1.165). Catalysed by glycerate 2-kinase: AAFP32_03265.
alpha-D-Glucose 6-phosphate <=> beta-D-Glucose 6-phosphate (R02739, EC 5.3.1.9). Catalysed by glucose-6-phosphate isomerase: AAFP32_08680.
Glycolate + Oxygen <=> Glyoxylate + Hydrogen peroxide (R00475, EC 1.1.3.15). Catalysed by glycolate dehydrogenase FAD-linked subunit: AAFP32_03320, AAFP32_10500, AAFP32_16105; glycolate dehydrogenase FAD-binding subunit: AAFP32_10495; glycolate dehydrogenase iron-sulfur subunit: AAFP32_10490.
Glyoxylate + L-Glutamate <=> 2-Oxoglutarate + Glycine. Glycine + 2-Oxoglutarate <=> Glyoxylate + L-Glutamate (R00372, EC 2.6.1.-). Catalysed by 2-aminoadipate transaminase: AAFP32_02315, AAFP32_02650.
Glyoxylate <=> Glycine. L-Alanine + Glyoxylate <=> Pyruvate + Glycine (R00369, EC 2.6.1.-). Catalysed by 2-aminoadipate transaminase: AAFP32_02315, AAFP32_02650.
Malonyl-[acp] methyl ester <=> 3-Ketoglutaryl-[acp] methyl ester. Malonyl-[acp] methyl ester + Malonyl-[acyl-carrier protein] <=> 3-Ketoglutaryl-[acp] methyl ester + CO2 + Acyl-carrier protein (R10115, EC 2.3.1.179). Catalysed by 3-oxoacyl-[acyl-carrier-protein] synthase II: AAFP32_00180, AAFP32_07820.
3-Ketoglutaryl-[acp] methyl ester <=> 3-Hydroxyglutaryl-[acp] methyl ester. 3-Ketoglutaryl-[acp] methyl ester + NADPH + H+ <=> 3-Hydroxyglutaryl-[acp] methyl ester + NADP+ (R10116, EC 1.1.1.100). Catalysed by 3-oxoacyl-[acyl-carrier protein] reductase: fabG, AAFP32_08445, AAFP32_08570, AAFP32_09840, AAFP32_15265.
Glutaryl-[acp] methyl ester <=> 3-Ketopimeloyl-[acp] methyl ester. Glutaryl-[acp] methyl ester + Malonyl-[acyl-carrier protein] <=> 3-Ketopimeloyl-[acp] methyl ester + CO2 + Acyl-carrier protein (R10119, EC 2.3.1.179). Catalysed by 3-oxoacyl-[acyl-carrier-protein] synthase II: AAFP32_00180, AAFP32_07820.
3-Ketopimeloyl-[acp] methyl ester <=> 3-Hydroxypimeloyl-[acp] methyl ester. 3-Ketopimeloyl-[acp] methyl ester + NADPH + H+ <=> 3-Hydroxypimeloyl-[acp] methyl ester + NADP+ (R10120, EC 1.1.1.100). Catalysed by 3-oxoacyl-[acyl-carrier protein] reductase: fabG, AAFP32_08445, AAFP32_08570, AAFP32_09840, AAFP32_15265.
2-Methoxy-6-all-trans-polyprenyl-1,4-benzoquinol <=> 5-Methoxy-2-methyl-3-(all-trans-polyprenyl)benzene-1,4-diol. S-Adenosyl-L-methionine + 2-Methoxy-6-all-trans-polyprenyl-1,4-benzoquinol <=> S-Adenosyl-L-homocysteine + 5-Methoxy-2-methyl-3-(all-trans-polyprenyl)benzene-1,4-diol (R09737, EC 2.1.1.201). Catalysed by demethylmenaquinone methyltransferase / 2-methoxy-6-polyprenyl-1,4-benzoquinol methylase: AAFP32_04420.
UDP-glucose <=> UDP-glucuronate. UDP-glucose + H2O + 2 NAD+ <=> UDP-glucuronate + 2 NADH + 2 H+ (R00286, EC 1.1.1.22). Catalysed by UDPglucose 6-dehydrogenase: AAFP32_09255.
trans-Cinnamate <=> cis-3-(3-Carboxyethenyl)-3,5-cyclohexadiene-1,2-diol. trans-Cinnamate + Oxygen + NADH + H+ <=> cis-3-(3-Carboxyethenyl)-3,5-cyclohexadiene-1,2-diol + NAD+ (R06783, EC 1.14.12.19). Catalysed by 3-phenylpropionate/trans-cinnamate dioxygenase ferredoxin reductase component: AAFP32_01655, AAFP32_07565; 3-phenylpropionate/trans-cinnamate dioxygenase ferredoxin component: AAFP32_08620.
p-Tolualdehyde <=> Toluate. p-Tolualdehyde + NADP+ + H2O <=> Toluate + NADPH + H+ (R05289, EC 1.2.1.28). Catalysed by benzaldehyde dehydrogenase (NAD): AAFP32_03040.
2-Methylbenzaldehyde <=> o-Toluate. 2-Methylbenzaldehyde + NADP+ + H2O <=> o-Toluate + NADPH + H+ (R05663, EC 1.2.1.28). Catalysed by benzaldehyde dehydrogenase (NAD): AAFP32_03040.
3-Methylbenzaldehyde <=> m-Methylbenzoate. 3-Methylbenzaldehyde + NADP+ + H2O <=> m-Methylbenzoate + NADPH + H+ (R05664, EC 1.2.1.28). Catalysed by benzaldehyde dehydrogenase (NAD): AAFP32_03040.
Pyruvate <=> L-Alanine. L-Alanine + 2-Oxoglutarate <=> Pyruvate + L-Glutamate (R00258, EC 2.6.1.2). Catalysed by alanine-synthesizing transaminase: AAFP32_16010.
(6Z,9Z,12Z,15Z,18Z,21Z)-Tetracosahexaenoyl-CoA => (2E,6Z,9Z,12Z,15Z,18Z,21Z)-Tetracosaheptaenoyl-CoA. (6Z,9Z,12Z,15Z,18Z,21Z)-Tetracosahexaenoyl-CoA + Oxygen <=> (2E,6Z,9Z,12Z,15Z,18Z,21Z)-Tetracosaheptaenoyl-CoA + Hydrogen peroxide (R07934, EC 1.3.3.6). Catalysed by acyl-CoA oxidase: AAFP32_08460.
(6Z,9Z,12Z,15Z,18Z)-Tetracosapentaenoyl-CoA => (2E,6Z,9Z,12Z,15Z,18Z)-Tetracosahexaenoyl-CoA. (6Z,9Z,12Z,15Z,18Z)-Tetracosapentaenoyl-CoA + Oxygen <=> (2E,6Z,9Z,12Z,15Z,18Z)-Tetracosahexaenoyl-CoA + Hydrogen peroxide (R07950, EC 1.3.3.6). Catalysed by acyl-CoA oxidase: AAFP32_08460.
N-Acetyl-L-citrulline <=> L-Citrulline. N-Acetyl-L-citrulline + H2O <=> Acetate + L-Citrulline (R09107, EC 3.5.1.16). Catalysed by acetylornithine deacetylase: AAFP32_05735, argE.
Anthraniloyl-CoA <=> 2-Methylquinolin-4-ol. Anthraniloyl-CoA + 2 Malonyl-CoA <=> 2-Methylquinolin-4-ol + 3 CO2 + 3 CoA (R12049, EC 2.3.1.-). Catalysed by acyl carrier protein: AAFP32_07825.
Indoleglycerol phosphate <=> Indole. Indoleglycerol phosphate <=> Indole + D-Glyceraldehyde 3-phosphate (R02340, EC 4.2.1.20). Catalysed by tryptophan synthase alpha chain: trpA; tryptophan synthase beta chain: trpB.
Nitrite <=> Nitric oxide. Nitric oxide + H2O + Ferricytochrome c <=> Nitrite + Ferrocytochrome c + H+ (R00783, EC 1.7.2.1). Catalysed by nitrite reductase (NO-forming): AAFP32_12040.
Nitrite <=> Nitric oxide. Nitric oxide + H2O + Oxidized azurin <=> Nitrite + Reduced azurin + H+ (R00785, EC 1.7.2.1). Catalysed by nitrite reductase (NO-forming): AAFP32_12040.
Acetyl phosphate <=> Acetyl-CoA. Acetyl-CoA + Orthophosphate <=> CoA + Acetyl phosphate (R00230, EC 2.3.1.8). Catalysed by phosphate acetyltransferase: AAFP32_10200.
Acetate <=> Acetyl-CoA. ATP + Acetate + CoA <=> AMP + Diphosphate + Acetyl-CoA (R00235, EC 6.2.1.1). Catalysed by acetyl-CoA synthetase: acs (AAFP32_03760), AAFP32_16325.
5,10-Methylenetetrahydrofolate <=> 5-Methyltetrahydrofolate. 5-Methyltetrahydrofolate + NAD+ <=> 5,10-Methylenetetrahydrofolate + NADH + H+ (R07168, EC 1.5.1.54). Catalysed by methylenetetrahydrofolate reductase (NADH): AAFP32_01310.
2-Oxo-3-hydroxy-4-phosphobutanoate <=> O-Phospho-4-hydroxy-L-threonine. O-Phospho-4-hydroxy-L-threonine + 2-Oxoglutarate <=> 2-Oxo-3-hydroxy-4-phosphobutanoate + L-Glutamate (R05085, EC 2.6.1.52). Catalysed by phosphoserine aminotransferase: serC.
Pyridoxine phosphate <=> Pyridoxal phosphate. Pyridoxine phosphate + Oxygen <=> Hydrogen peroxide + Pyridoxal phosphate (R00278, EC 1.4.3.5). Catalysed by pyridoxamine 5'-phosphate oxidase: pdxH (AAFP32_13615).
Thiamin monophosphate <=> Thiamine. Thiamin monophosphate + H2O <=> Thiamine + Orthophosphate (R02135, EC 3.1.3.100). Catalysed by ribosome biogenesis GTPase / thiamine phosphate phosphatase: rsgA (AAFP32_07050).
2-trans,6-trans-Farnesal <=> Farnesoic acid. 2-trans,6-trans-Farnesal + NAD+ + H2O <=> Farnesoic acid + NADH + H+ (R08146, EC 1.2.1.3). Catalysed by aldehyde dehydrogenase (NAD+): AAFP32_02585, AAFP32_13755.
3-Ureidopropionate <=> beta-Alanine. 3-Ureidopropionate + H2O <=> beta-Alanine + CO2 + Ammonia (R00905, EC 3.5.1.6). Catalysed by beta-ureidopropionase / N-carbamoyl-L-amino-acid hydrolase: AAFP32_01080, AAFP32_01130, AAFP32_11405, AAFP32_16145.
(R)-3-Ureidoisobutyrate <=> (R)-3-Amino-2-methylpropanoate. (R)-3-Ureidoisobutyrate + H2O <=> (R)-3-Amino-2-methylpropanoate + CO2 + Ammonia (R04666, EC 3.5.1.6). Catalysed by beta-ureidopropionase / N-carbamoyl-L-amino-acid hydrolase: AAFP32_01080, AAFP32_01130, AAFP32_11405, AAFP32_16145.
Coenzyme F420-0 <=> Coenzyme F420-1. Coenzyme F420-0 + GTP + L-Glutamate <=> Coenzyme F420-1 + GDP + Orthophosphate (R09399, EC 6.3.2.31). Catalysed by dehydro coenzyme F420 reductase / coenzyme F420-0:L-glutamate ligase / coenzyme F420-1:gamma-L-glutamate ligase: AAFP32_06005.
Coenzyme F420-1 <=> Coenzyme F420. Coenzyme F420-1 + GTP + L-Glutamate <=> Coenzyme F420 + GDP + Orthophosphate (R09400, EC 6.3.2.34). Catalysed by dehydro coenzyme F420 reductase / coenzyme F420-0:L-glutamate ligase / coenzyme F420-1:gamma-L-glutamate ligase: AAFP32_06005.
Dethiobiotin <=> Biotin. Dethiobiotin + Sulfur donor + 2 S-Adenosyl-L-methionine + 2 e- + 2 H+ <=> Biotin + 2 L-Methionine + 2 5'-Deoxyadenosine (R01078, EC 2.8.1.6). Catalysed by biotin synthase: bioB (AAFP32_07915).
L-Threonine <=> 2-Oxobutanoate. L-Threonine <=> 2-Oxobutanoate + Ammonia (R00996, EC 4.3.1.19). Catalysed by threonine dehydratase: AAFP32_00315, ilvA.
N-Acetyl-D-mannosamine 6-phosphate <=> N-Acetylneuraminate 9-phosphate. N-Acetylneuraminate 9-phosphate + Orthophosphate <=> N-Acetyl-D-mannosamine 6-phosphate + Phosphoenolpyruvate + H2O (R04435, EC 2.5.1.56). Catalysed by N-acetylneuraminate synthase: AAFP32_12755.
Ammonia <=> L-Glutamine. ATP + L-Glutamate + Ammonia <=> ADP + Orthophosphate + L-Glutamine (R00253, EC 6.3.1.2). Catalysed by glutamine synthetase: AAFP32_02705, glnA (AAFP32_07975), glnA (AAFP32_07990).
Very-long-chain acyl-CoA <=> Very-long-chain alpha-carboxyacyl-CoA. ATP + Very-long-chain acyl-CoA + HCO3- <=> ADP + Orthophosphate + Very-long-chain alpha-carboxyacyl-CoA (R13256, EC 6.4.1.-). Catalysed by acetyl-CoA/propionyl-CoA/long-chain acyl-CoA carboxylase, biotin carboxylase, biotin carboxyl carrier protein: AAFP32_06195, AAFP32_11510; propionyl-CoA/long-chain acyl-CoA carboxylase carboxyl transferase subunit: AAFP32_05915.
(2R)-3-Sulfolactate <=> 3-Sulfopyruvate. (2R)-3-Sulfolactate + NAD+ <=> 3-Sulfopyruvate + NADH + H+ (R07136, EC 1.1.1.37). Catalysed by malate dehydrogenase: AAFP32_13005.
Propanoyl-CoA <=> Propenoyl-CoA. Propanoyl-CoA + Oxygen <=> Propenoyl-CoA + Hydrogen peroxide (R12356, EC 1.3.3.6). Catalysed by acyl-CoA oxidase: AAFP32_08460.
Octaketide bicyclic intermediate <=> (S)-Chiral alcohol. Octaketide bicyclic intermediate + NADPH + H+ <=> (S)-Chiral alcohol + NADP+ (R09306, EC 1.1.1.-). Catalysed by ketoreductase RED1: AAFP32_13460.
(S)-Chiral alcohol <=> (S)-Hemiketal (R09307). Catalysed by ketoreductase RED1: AAFP32_13460.
(S)-Hemiketal <=> (S)-DNPA. (S)-Hemiketal <=> (S)-DNPA + H2O (R09308, EC 4.2.1.-). Catalysed by ketoreductase RED1: AAFP32_13460.
2-Hydroxy-5-carboxymethylmuconate semialdehyde <=> 5-Carboxymethyl-2-hydroxymuconate. 2-Hydroxy-5-carboxymethylmuconate semialdehyde + NAD+ + H2O <=> 5-Carboxymethyl-2-hydroxymuconate + NADH + H+ (R04418, EC 1.2.1.60). Catalysed by 5-carboxymethyl-2-hydroxymuconic-semialdehyde dehydrogenase: hpaE (AAFP32_03140).
Acetoacetate <=> (R)-3-Hydroxybutanoate. (R)-3-Hydroxybutanoate + NAD+ <=> Acetoacetate + NADH + H+ (R01361, EC 1.1.1.30). Catalysed by 3-hydroxybutyrate dehydrogenase: AAFP32_15570.
3-Aminopropanal <=> beta-Alanine. 3-Aminopropanal + NAD+ + H2O <=> beta-Alanine + NADH + H+ (R00904, EC 1.2.1.3, 1.2.1.5). Catalysed by aldehyde dehydrogenase (NAD+): AAFP32_02585, AAFP32_13755; aldehyde dehydrogenase (NAD(P)+): AAFP32_11025.
L-Aspartate <=> (2S)-2-Nitrobutanedioate. L-Aspartate + 3 NADPH + 3 H+ + 3 Oxygen <=> (2S)-2-Nitrobutanedioate + 3 NADP+ + 4 H2O (R12907, EC 1.14.13.248). Catalysed by L-aspartate N-monooxygenase (nitrosuccinate-forming): AAFP32_14450.
L-Glutamate + L-Cysteine <=> gamma-L-Glutamyl-L-cysteine. ATP + L-Glutamate + L-Cysteine <=> ADP + Orthophosphate + gamma-L-Glutamyl-L-cysteine (R00894, EC 6.3.2.2). Catalysed by glutamate---cysteine ligase / carboxylate-amine ligase: AAFP32_12265.
Decaprenol phosphate + UDP-N-acetyl-D-glucosamine <=> GlcNAc-pyrophosphoryldecaprenol. UDP-N-acetyl-D-glucosamine + Decaprenol phosphate <=> UMP + GlcNAc-pyrophosphoryldecaprenol (R12075, EC 2.7.8.35). Catalysed by UDP-GlcNAc:undecaprenyl-phosphate/decaprenyl-phosphate GlcNAc-1-phosphate transferase: AAFP32_01750, AAFP32_07170.
1D-myo-Inositol 3-phosphate <=> myo-Inositol. 1D-myo-Inositol 3-phosphate + H2O <=> myo-Inositol + Orthophosphate (R01187, EC 3.1.3.25). Catalysed by myo-inositol-1(or 4)-monophosphatase: AAFP32_01400.
N4-Acetylaminobutanal <=> 4-Acetamidobutanoate. N4-Acetylaminobutanal + NAD+ + H2O <=> 4-Acetamidobutanoate + NADH + H+ (R05050, EC 1.2.1.3). Catalysed by aldehyde dehydrogenase (NAD+): AAFP32_02585, AAFP32_13755.
2-Oxo-2,3-dihydrofuran-5-acetate <=> 3-Oxoadipate. 2-Oxo-2,3-dihydrofuran-5-acetate + H2O <=> 3-Oxoadipate (R02991, EC 3.1.1.24). Catalysed by 3-oxoadipate enol-lactonase: AAFP32_06760.
1-Acyl-sn-glycerol 3-phosphate <=> Phosphatidate. Phosphatidate + CoA <=> 1-Acyl-sn-glycerol 3-phosphate + Acyl-CoA (R02241, EC 2.3.1.51). Catalysed by 1-acyl-sn-glycerol-3-phosphate acyltransferase: AAFP32_08135.
2,5-Dioxopentanoate <=> 2-Oxoglutarate. 2,5-Dioxopentanoate + NADP+ + H2O <=> 2-Oxoglutarate + NADPH + H+ (R00264, EC 1.2.1.3). Catalysed by aldehyde dehydrogenase (NAD+): AAFP32_02585, AAFP32_13755.
(S)-1-Pyrroline-5-carboxylate <=> L-Proline. L-Proline + NAD+ <=> (S)-1-Pyrroline-5-carboxylate + NADH + H+ (R01248, EC 1.5.1.2). Catalysed by pyrroline-5-carboxylate reductase: proC, AAFP32_12810.
1,6-Anhydro-N-acetyl-beta-muramate <=> N-Acetylmuramic acid 6-phosphate. ATP + 1,6-Anhydro-N-acetyl-beta-muramate + H2O <=> ADP + N-Acetylmuramic acid 6-phosphate (R12755, EC 2.7.1.170). Catalysed by anhydro-N-acetylmuramic acid kinase: AAFP32_14265.
Benzaldehyde <=> Benzoate. Benzaldehyde + NAD+ + H2O <=> Benzoate + NADH + H+ (R01419, EC 1.2.1.28). Catalysed by benzaldehyde dehydrogenase (NAD): AAFP32_03040.
Phosphatidate <=> CDP-diacylglycerol. CTP + Phosphatidate <=> Diphosphate + CDP-diacylglycerol (R01799, EC 2.7.7.41). Catalysed by phosphatidate cytidylyltransferase: AAFP32_10730.
Dihydrolipoylprotein <=> Enzyme N6-(dihydrolipoyl)lysine. Dihydrolipoylprotein + Lipoyl-carrier protein E2 <=> Glycine cleavage system H + Enzyme N6-(dihydrolipoyl)lysine (R12432, EC 2.3.1.204). Catalysed by lipoyl-[GcvH]:protein N-lipoyltransferase: AAFP32_03830.
L-Arogenate <=> L-Phenylalanine. L-Arogenate <=> L-Phenylalanine + H2O + CO2 (R00691, EC 4.2.1.51). Catalysed by prephenate dehydratase: pheA.
N-Acetyl-D-mannosamine <=> N-Acetylneuraminate. N-Acetylneuraminate + Orthophosphate <=> N-Acetyl-D-mannosamine + Phosphoenolpyruvate + H2O (R01804, EC 2.5.1.56). Catalysed by N-acetylneuraminate synthase: AAFP32_12755.
Betaine <=> N,N-Dimethylglycine. Betaine + L-Homocysteine <=> N,N-Dimethylglycine + L-Methionine (R02821, EC 2.1.1.5). Catalysed by betaine-homocysteine S-methyltransferase: AAFP32_12220.
Sphingosine 1-phosphate <=> Ethanolamine phosphate. Sphingosine 1-phosphate <=> Ethanolamine phosphate + Hexadecenal (R06516, EC 4.1.2.27). Catalysed by sphinganine-1-phosphate aldolase: AAFP32_02335.
D-Glucose 1-phosphate <=> D-Glucose 6-phosphate (R08639, EC 5.4.2.2). Catalysed by phosphoglucomutase: pgm.
Hexadecanoic acid <=> Palmitoyl-CoA. ATP + Hexadecanoic acid + CoA <=> AMP + Palmitoyl-CoA + Diphosphate (R01280, EC 6.2.1.3). Catalysed by long-chain-fatty-acid---CoA ligase: AAFP32_02005, AAFP32_02385, AAFP32_05455, AAFP32_09275.
D-Ribose 5-phosphate <=> 5-Phospho-alpha-D-ribose 1-diphosphate. ATP + D-Ribose 5-phosphate <=> AMP + 5-Phospho-alpha-D-ribose 1-diphosphate (R01049, EC 2.7.6.1). Catalysed by ribose-phosphate pyrophosphokinase: AAFP32_05195.
D-Ribose 5-phosphate + D-Glyceraldehyde 3-phosphate + L-Glutamine <=> Pyridoxal phosphate. D-Ribose 5-phosphate + D-Glyceraldehyde 3-phosphate + L-Glutamine <=> Pyridoxal phosphate + L-Glutamate + 3 H2O + Orthophosphate (R10089, EC 4.3.3.6). Catalysed by pyridoxal 5'-phosphate synthase pdxS subunit: pdxS (AAFP32_06725); pyridoxal 5'-phosphate synthase pdxT subunit: pdxT (AAFP32_06720).
2-Oxoadipate <=> Glutaryl-CoA. 2-Oxoadipate + CoA + NAD+ <=> Glutaryl-CoA + CO2 + NADH + H+ (R01933, EC 1.2.1.-). Catalysed by dihydrolipoyl dehydrogenase: lpdA.
Cadaverine <=> N-Hydroxycadaverine. Cadaverine + FADH2 + Oxygen <=> N-Hydroxycadaverine + FAD + H2O (R13598, EC 1.14.13.-). Catalysed by putrescine/cadaverine/1,3-diaminopropane N-hydroxylase: AAFP32_12570.
Malonyl-[acyl-carrier protein] + Hexadecanoyl-[acp] <=> 3-Oxostearoyl-[acp]. Hexadecanoyl-[acp] + Malonyl-[acyl-carrier protein] <=> 3-Oxostearoyl-[acp] + Acyl-carrier protein + CO2 (R07762, EC 2.3.1.179). Catalysed by 3-oxoacyl-[acyl-carrier-protein] synthase II: AAFP32_00180, AAFP32_07820.
3-Oxostearoyl-[acp] <=> (3R)-3-Hydroxyoctadecanoyl-[acyl-carrier protein]. 3-Oxostearoyl-[acp] + NADPH + H+ <=> (3R)-3-Hydroxyoctadecanoyl-[acyl-carrier protein] + NADP+ (R07763, EC 1.1.1.100). Catalysed by 3-oxoacyl-[acyl-carrier protein] reductase: fabG, AAFP32_08445, AAFP32_08570, AAFP32_09840, AAFP32_15265.
Octanoic acid <=> [Lipoyl-carrier protein E2]-N6-octanoyl-L-lysine. ATP + Octanoic acid + Lipoyl-carrier protein E2 <=> [Lipoyl-carrier protein E2]-N6-octanoyl-L-lysine + AMP + Diphosphate (R12429, EC 6.3.1.20). Catalysed by lipoate---protein ligase: AAFP32_11080.
Retinol <=> Retinal. Retinol + NAD+ <=> Retinal + NADH + H+ (R02124, EC 1.1.1.1). Catalysed by alcohol dehydrogenase, propanol-preferring: adhP (AAFP32_04690), AAFP32_11055, AAFP32_14290.
CoA <=> Acyl-carrier protein. CoA + Apo-[acyl-carrier protein] <=> Adenosine 3',5'-bisphosphate + Acyl-carrier protein (R01625, EC 2.7.8.7, 2.7.8.-). Catalysed by holo-[acyl-carrier protein] synthase: AAFP32_12355; 4'-phosphopantetheinyl transferase: AAFP32_06740.
Acetoacetyl-CoA <=> Acetoacetate. Succinyl-CoA + Acetoacetate <=> Succinate + Acetoacetyl-CoA (R00410, EC 2.8.3.5). Catalysed by 3-oxoacid CoA-transferase subunit A: AAFP32_05995; 3-oxoacid CoA-transferase subunit B: AAFP32_05990.
Acetoacetyl-CoA <=> Acetoacetate. ATP + Acetoacetate + CoA <=> AMP + Diphosphate + Acetoacetyl-CoA (R01357, EC 6.2.1.16). Catalysed by acetoacetyl-CoA synthetase: AAFP32_01710, AAFP32_05375.
Acetoacetyl-CoA <=> (S)-3-Hydroxybutanoyl-CoA. (S)-3-Hydroxybutanoyl-CoA + NADP+ <=> Acetoacetyl-CoA + NADPH + H+ (R01976, EC 1.1.1.157). Catalysed by 3-hydroxybutyryl-CoA dehydrogenase: AAFP32_00380, AAFP32_08160.
(S)-3-Hydroxybutanoyl-CoA <=> (R)-3-Hydroxybutanoyl-CoA (R03276, EC 5.1.2.3). Catalysed by 3-hydroxyacyl-CoA dehydrogenase / enoyl-CoA hydratase / 3-hydroxybutyryl-CoA epimerase: AAFP32_03870.
3-Oxopropanoate <=> beta-Alanine. beta-Alanine + 2-Oxoglutarate <=> 3-Oxopropanoate + L-Glutamate (R00908, EC 2.6.1.19, 2.6.1.55). Catalysed by 4-aminobutyrate aminotransferase / (S)-3-amino-2-methylpropionate transaminase / 5-aminovalerate transaminase: gabT; taurine---2-oxoglutarate transaminase: AAFP32_02885, AAFP32_14405.
Propanoyl-CoA <=> Propanoyl phosphate. Propanoyl-CoA + Orthophosphate <=> Propanoyl phosphate + CoA (R00921, EC 2.3.1.8). Catalysed by phosphate acetyltransferase: AAFP32_10200.
Propanoyl-CoA <=> 2-Methylacetoacetyl-CoA. Propanoyl-CoA + Acetyl-CoA <=> CoA + 2-Methylacetoacetyl-CoA (R00927, EC 2.3.1.16). Catalysed by acetyl-CoA acyltransferase: AAFP32_02200, AAFP32_09835.
Propanoyl-CoA <=> Enzyme N6-(S-propyldihydrolipoyl)lysine. Propanoyl-CoA + Enzyme N6-(dihydrolipoyl)lysine <=> CoA + Enzyme N6-(S-propyldihydrolipoyl)lysine (R10998, EC 2.3.1.168). Catalysed by 2-oxoisovalerate dehydrogenase E2 component (dihydrolipoyl transacylase): AAFP32_00190, AAFP32_15610.
Fumarate <=> L-Aspartate. L-Aspartate <=> Fumarate + Ammonia (R00490, EC 4.3.1.1). Catalysed by aspartate ammonia-lyase: AAFP32_00965.
L-Glutamate <=> L-Glutamine. L-Glutamine + H2O <=> L-Glutamate + Ammonia (R00256, EC 3.5.1.2, 6.3.5.5). Catalysed by glutaminase: AAFP32_11420; carbamoyl-phosphate synthase large subunit: carB, AAFP32_15030; carbamoyl-phosphate synthase small subunit: carA; phosphoribosylformylglycinamidine synthase subunit PurQ / glutaminase: purQ.
L-Glutamate <=> D-Glutamate (R00260, EC 5.1.1.3). Catalysed by glutamate racemase: AAFP32_01260.
2-Oxoglutarate <=> L-Glutamate. 2 L-Glutamate + NADP+ <=> L-Glutamine + 2-Oxoglutarate + NADPH + H+ (R00114, EC 1.4.1.13). Catalysed by glutamate synthase (NADPH) large chain: gltB; glutamate synthase (NADPH) small chain: AAFP32_08800.
L-Glutamate <=> (S)-1-Pyrroline-5-carboxylate. (S)-1-Pyrroline-5-carboxylate + NAD+ + 2 H2O <=> L-Glutamate + NADH + H+ (R00707, EC 1.2.1.88). Catalysed by RHH-type transcriptional regulator, proline utilization regulon repressor / proline dehydrogenase / delta 1-pyrroline-5-carboxylate dehydrogenase: AAFP32_03090.
2-Oxoglutarate <=> L-Glutamate. L-Glutamate + NAD+ + H2O <=> 2-Oxoglutarate + Ammonia + NADH + H+ (R00243, EC 1.4.1.2, 1.4.1.3). Catalysed by glutamate dehydrogenase (NAD(P)+): AAFP32_10575; glutamate dehydrogenase: AAFP32_06155.
Glyoxylate <=> 2-Hydroxy-3-oxopropanoate. 2 Glyoxylate <=> 2-Hydroxy-3-oxopropanoate + CO2 (R00013, EC 4.1.1.47). Catalysed by tartronate-semialdehyde synthase: gcl (AAFP32_03245).
L-erythro-4-Hydroxyglutamate <=> L-1-Pyrroline-3-hydroxy-5-carboxylate. L-1-Pyrroline-3-hydroxy-5-carboxylate + NAD+ + 2 H2O <=> L-erythro-4-Hydroxyglutamate + NADH + H+ (R04444, EC 1.2.1.88). Catalysed by RHH-type transcriptional regulator, proline utilization regulon repressor / proline dehydrogenase / delta 1-pyrroline-5-carboxylate dehydrogenase: AAFP32_03090.
L-erythro-4-Hydroxyglutamate <=> L-1-Pyrroline-3-hydroxy-5-carboxylate. L-1-Pyrroline-3-hydroxy-5-carboxylate + NADP+ + 2 H2O <=> L-erythro-4-Hydroxyglutamate + NADPH + H+ (R04445, EC 1.2.1.88). Catalysed by RHH-type transcriptional regulator, proline utilization regulon repressor / proline dehydrogenase / delta 1-pyrroline-5-carboxylate dehydrogenase: AAFP32_03090.
L-erythro-4-Hydroxyglutamate <=> L-4-Hydroxyglutamate semialdehyde. L-erythro-4-Hydroxyglutamate + NADH + H+ <=> L-4-Hydroxyglutamate semialdehyde + NAD+ + H2O (R05051, EC 1.2.1.88). Catalysed by RHH-type transcriptional regulator, proline utilization regulon repressor / proline dehydrogenase / delta 1-pyrroline-5-carboxylate dehydrogenase: AAFP32_03090.
Glyoxylate <=> Glycolate. Glycolate + Acceptor <=> Glyoxylate + Reduced acceptor (R00476, EC 1.1.99.14). Catalysed by glycolate dehydrogenase FAD-linked subunit: AAFP32_03320, AAFP32_10500, AAFP32_16105; glycolate dehydrogenase FAD-binding subunit: AAFP32_10495; glycolate dehydrogenase iron-sulfur subunit: AAFP32_10490.
Pyridoxine <=> Pyridoxine phosphate. ATP + Pyridoxine <=> ADP + Pyridoxine phosphate (R01909, EC 2.7.1.35). Catalysed by pyridoxine kinase: AAFP32_08505.
Hydroxypyruvate <=> 2-Hydroxy-3-oxopropanoate (R01394, EC 5.3.1.22). Catalysed by hydroxypyruvate isomerase: AAFP32_03235.
Glycine <=> L-Threonine. L-Threonine <=> Glycine + Acetaldehyde (R00751, EC 4.1.2.48). Catalysed by threonine aldolase: AAFP32_11575.
alpha-Aminopropiononitrile <=> Alanine. alpha-Aminopropiononitrile + 2 H2O <=> Alanine + Ammonia (R03542, EC 3.5.5.1). Catalysed by nitrilase: AAFP32_00740.
gamma-Amino-gamma-cyanobutanoate <=> Glutamate. gamma-Amino-gamma-cyanobutanoate + 2 H2O <=> Glutamate + Ammonia (R01887, EC 3.5.5.1). Catalysed by nitrilase: AAFP32_00740.
L-Aspartate <=> D-Aspartate (R00491, EC 5.1.1.13). Catalysed by aspartate racemase: AAFP32_01850.
Pyruvate <=> (S)-Lactate. (S)-Lactate + 2 Ferricytochrome c <=> Pyruvate + 2 Ferrocytochrome c + 2 H+ (R00196, EC 1.1.2.3). Catalysed by L-lactate dehydrogenase (cytochrome): AAFP32_06525.
Acetate <=> Acetyl adenylate. ATP + Acetate <=> Diphosphate + Acetyl adenylate (R00316, EC 6.2.1.1). Catalysed by acetyl-CoA synthetase: acs, AAFP32_16325.
Acetyl adenylate <=> Acetyl-CoA. Acetyl adenylate + CoA <=> AMP + Acetyl-CoA (R00236, EC 6.2.1.1). Catalysed by acetyl-CoA synthetase: acs, AAFP32_16325.
Acetaldehyde <=> Acetate. Acetaldehyde + NAD+ + H2O <=> Acetate + NADH + H+ (R00710, EC 1.2.1.3). Catalysed by aldehyde dehydrogenase (NAD+): AAFP32_02585, AAFP32_13755.
Acetaldehyde <=> Acetate. Acetaldehyde + NADP+ + H2O <=> Acetate + NADPH + H+ (R00711, EC 1.2.1.5, 1.2.1.-). Catalysed by aldehyde dehydrogenase (NAD(P)+): AAFP32_11025; aldehyde dehydrogenase: AAFP32_03385, AAFP32_04685.
Pyruvate <=> Acetyl-CoA. Pyruvate + CoA + NAD+ <=> Acetyl-CoA + CO2 + NADH + H+ (R00209, EC 1.2.1.104). Catalysed by pyruvate dehydrogenase E1 component: AAFP32_00165, aceE (AAFP32_03285), aceE (AAFP32_07845); dihydrolipoyl dehydrogenase: lpdA; pyruvate dehydrogenase E2 component (dihydrolipoyllysine-residue acetyltransferase): sucB (AAFP32_08020).
Pyruvate <=> (R)-Lactate. (R)-Lactate + Acceptor <=> Pyruvate + Reduced acceptor (R00297, EC 1.1.99.6). Catalysed by D-lactate dehydrogenase: AAFP32_00635.
Pyruvate <=> (R)-Lactate. (R)-Lactate + NAD+ <=> Pyruvate + NADH + H+ (R00704, EC 1.1.1.28). Catalysed by D-lactate dehydrogenase (quinone): dld (AAFP32_01575).
Pyruvate <=> L-Cysteine. L-Cysteine + H2O <=> Hydrogen sulfide + Pyruvate + Ammonia (R00782, EC 4.4.1.28). Catalysed by L-cysteine desulfidase: AAFP32_00530.
D-Alanine <=> D-Alanyl-D-alanine. ATP + 2 D-Alanine <=> ADP + Orthophosphate + D-Alanyl-D-alanine (R01150, EC 6.3.2.4). Catalysed by D-alanine-D-alanine ligase: AAFP32_10945.
Pyruvate <=> Mercaptopyruvate. Mercaptopyruvate + Thioredoxin <=> Hydrogen sulfide + Pyruvate + Thioredoxin disulfide (R03105, EC 2.8.1.2). Catalysed by thiosulfate/3-mercaptopyruvate sulfurtransferase: AAFP32_06560, AAFP32_12245.
D-Cysteine <=> Pyruvate. D-Cysteine + H2O <=> Hydrogen sulfide + Ammonia + Pyruvate (R01874, EC 4.4.1.15). Catalysed by D-cysteine desulfhydrase: AAFP32_01845, AAFP32_05555.
Pyruvate <=> Acetate. Pyruvate + Ubiquinone + H2O <=> Acetate + Ubiquinol + CO2 (R03145, EC 1.2.5.1). Catalysed by pyruvate dehydrogenase (quinone): poxB (AAFP32_14770).
L-Cysteine + [Enzyme]-cysteine <=> [Enzyme]-S-sulfanylcysteine. [Enzyme]-cysteine + L-Cysteine <=> [Enzyme]-S-sulfanylcysteine + L-Alanine (R07460, EC 2.8.1.7). Catalysed by cysteine desulfurase: AAFP32_11325, AAFP32_12495.
Taurine <=> Sulfoacetaldehyde. Taurine + 2-Oxoglutarate <=> Sulfoacetaldehyde + L-Glutamate (R01684, EC 2.6.1.55). Catalysed by taurine---2-oxoglutarate transaminase: AAFP32_02885, AAFP32_14405.
Sulfoacetaldehyde <=> Acetyl phosphate. Sulfoacetaldehyde + Orthophosphate <=> Acetyl phosphate + Sulfite (R05651, EC 2.3.3.15). Catalysed by sulfoacetaldehyde acetyltransferase: xsc (AAFP32_10225).
Pyruvate <=> (R)-Lactate. (R)-Lactate + Quinone <=> Pyruvate + Hydroquinone (R11591, EC 1.1.5.12). Catalysed by D-lactate dehydrogenase (quinone): dld.
Phosphoenolpyruvate <=> Pyruvate. Nucleoside triphosphate + Pyruvate <=> NDP + Phosphoenolpyruvate (R02320, EC 2.7.1.40). Catalysed by pyruvate kinase: pyk.
Dehydro coenzyme F420-0 <=> Coenzyme F420-0. Coenzyme F420-0 + FMN <=> Dehydro coenzyme F420-0 + Reduced FMN (R12720, EC 1.3.8.17). Catalysed by dehydro coenzyme F420 reductase / coenzyme F420-0:L-glutamate ligase / coenzyme F420-1:gamma-L-glutamate ligase: AAFP32_06005.
Oxaloacetate <=> L-Aspartate. L-Aspartate + H2O + Oxygen <=> Oxaloacetate + Ammonia + Hydrogen peroxide (R00357, EC 1.4.3.16). Catalysed by L-aspartate oxidase: nadB.
2-Oxoglutarate <=> Succinyl-CoA. 2-Oxoglutarate + CoA + NAD+ <=> Succinyl-CoA + CO2 + NADH + H+ (R08549, EC 1.2.1.105). Catalysed by dihydrolipoyl dehydrogenase: lpdA; multifunctional 2-oxoglutarate metabolism enzyme: AAFP32_07080.
D-Glutamate <=> D-Glutamine. D-Glutamine + H2O <=> D-Glutamate + Ammonia (R01579, EC 3.5.1.2). Catalysed by glutaminase: AAFP32_11420; phosphoribosylformylglycinamidine synthase subunit PurQ / glutaminase: purQ.
(3S)-Citramalyl-CoA <=> (S)-2-Methylmalate. Succinyl-CoA + (S)-2-Methylmalate <=> Succinate + (3S)-Citramalyl-CoA (R03154, EC 2.8.3.22). Catalysed by itaconate CoA-transferase: AAFP32_00850.
Succinate semialdehyde <=> 2,4-Dihydroxyhept-2-enedioate. Succinate semialdehyde + Pyruvate <=> 2,4-Dihydroxyhept-2-enedioate (R01647, EC 4.1.2.52). Catalysed by 4-hydroxy-2-oxoheptanedioate aldolase: AAFP32_00640, AAFP32_03155.
